Organism: Homo sapiens
Category: Metabolic

Reactions and transport
1. NADH + Dihydroxyacetone phosphate + Hydrogen Ion => NAD + Glycerol 3-phosphate; catalyst: Glycerol-3-phosphate dehydrogenase [NAD(+)], cytoplasmic (GPD1)
2. Tetradecanoyl-CoA + Glycerol 3-phosphate => Coenzyme A + LPA(14:0/0:0); catalyst: Glycerol-3-phosphate acyltransferase 1, mitochondrial (GPAM)
3. LPA(14:0/0:0) + cis-Vaccenoyl-CoA => Coenzyme A + PA(14:0/18:1(11Z)); catalyst: 1-acyl-sn-glycerol-3-phosphate acyltransferase alpha (AGPAT1)
4. Water + PA(14:0/18:1(11Z)) => DG(14:0/18:1(11Z)/0:0) + Phosphate; catalyst: Phosphatidate phosphatase LPIN1 (LPIN1)
5. DG(14:0/18:1(11Z)/0:0) + Palmitoleyl-CoA => Coenzyme A + TG(14:0/18:1(11Z)/16:1(9Z)); catalyst: Diacylglycerol O-acyltransferase 1 (DGAT1)

Linked pathways
Glycolysis via Dihydroxyacetone phosphate

Proteins
Glycerol-3-phosphate acyltransferase 1, mitochondrial (GPAM, Q9HCL2); Glycerol-3-phosphate dehydrogenase [NAD(+)], cytoplasmic (GPD1, P21695); 1-acyl-sn-glycerol-3-phosphate acyltransferase alpha (AGPAT1, Q99943); Diacylglycerol O-acyltransferase 1 (DGAT1, O75907); Phosphatidate phosphatase LPIN1 (LPIN1, Q14693)

Metabolites
Coenzyme A; DG(14:0/18:1(11Z)/0:0); Dihydroxyacetone phosphate; Glycerol 3-phosphate; Hydrogen Ion; LPA(14:0/0:0); NAD; NADH; PA(14:0/18:1(11Z)); Palmitoleyl-CoA; Phosphate; TG(14:0/18:1(11Z)/16:1(9Z)); Tetradecanoyl-CoA; Water; cis-Vaccenoyl-CoA

Description
A triglyceride (TG, triacylglycerol, TAG, or triacylglyceride) is an ester derived from glycerol and three fatty acids. Triglycerides are the main constituents of body fat in humans and other animals, as well as vegetable fat. They are also present in the blood to enable the bidirectional transference of adipose fat and blood glucose from the liver, and are a major component of human skin oils. (Wikipedia) De novo biosynthesis of triglycerides is also known as the phosphatidic acid pathway, and it is mainly associated with the liver and adipose tissue. All membrane-localized enzymes are coloured dark green in the image. First, dihydroxyacetone phosphate (or glycerone phosphate) from glycolysis is used by the cytosolic enzyme glycerol-3-phosphate dehydrogenase [NAD(+)] to synthesize sn-glycerol 3-phosphate. Second, the mitochondrial outer membrane enzyme glycerol-3-phosphate acyltransferase esterifies an acyl-group to the sn-1 position of sn-glycerol 3-phosphate to form 1-acyl-sn-glycerol 3-phosphate (lysophosphatidic acid or LPA). The next three steps are localized to the endoplasmic reticulum membrane. The enzyme 1-acyl-sn-glycerol-3-phosphate acyltransferase converts LPA into phosphatidic acid (1,2-diacyl-sn-glycerol 3-phosphate) by esterifying an acyl-group to the sn-2 position of the glycerol backbone. Next, magnesium-dependent phosphatidate phosphatase catalyzes the conversion of phosphatidic acid into diacylglycerol. Last, the enzyme diacylglycerol O-acyltransferase synthesizes triacylglycerol from diacylglycerol and a fatty acyl-CoA.

References
PMID 18238778, PMID 21873652, PMID 16214399, PMID 8944226, PMID 24549054, PMID 7772607, PMID 14702039, PMID 17974005

Pathway: De Novo Triacylglycerol Biosynthesis TG(14:0/18:1(11Z)/16:1(9Z)) (SMP0016445, PW017320)